Path2Models BMID000000141106: Nitrogen metabolism
Organism: Shewanella woodyi (strain ATCC 51908 / MS32)
28 reactions and 61 genes.
The model assigns no subsystems; reactions are grouped by the KEGG pathway of their KEGG reaction, so a group may be only a fragment of its pathway. Arrows are two-way because the pipeline did not curate directions.

1. L-Glutamate:ammonia ligase (ADP-forming) (MNXR32767_i), EC 6.3.1.2
   H(+) + L-glutamine zwitterion + ADP + phosphate <-> NH4(+) + ATP + L-glutamate  (intracellular)
   Genes: Swoo_1130 or Swoo_2101 or Swoo_4643 or Swoo_1322 or MetaCyc_GI2C_2147_MONOMER or MetaCyc_GI2C_4793_MONOMER
   KEGG R00253

2. L-Glutamate:NADP+ oxidoreductase (transaminating) (MNXR31609_i), EC 1.4.1.13
   H(+) + 2-oxoglutarate + L-glutamine zwitterion + NADPH <-> NADP(+) + 2 L-glutamate  (intracellular)
   Genes: Swoo_1220 or Swoo_1221 or Swoo_2140 or Swoo_2308 or Swoo_2749 or MetaCyc_GI2C_1238_MONOMER
   KEGG R00114

3. L-glutamate:NAD+ oxidoreductase (transaminating) (MNXR31608_i), EC 1.4.1.14
   H(+) + NADH(2-) + 2-oxoglutarate + L-glutamine zwitterion <-> NAD(+) + 2 L-glutamate  (intracellular)
   Genes: Swoo_1220 or Swoo_1221 or Swoo_2140 or Swoo_2308 or Swoo_2749 or MetaCyc_GI2C_1238_MONOMER
   KEGG R00093

4. L-glutamate:NAD+ oxidoreductase (deaminating) (MNXR32818_i), EC 1.4.1.2, 1.4.1.3, 1.4.1.4
   H2O + NAD(+) + L-glutamate <-> H(+) + NADH(2-) + NH4(+) + 2-oxoglutarate  (intracellular)
   Genes: Swoo_2140 or Swoo_1220 or Swoo_1221 or Swoo_2308 or MetaCyc_GI2C_2186_MONOMER
   KEGG R00243

5. L-Glutamate:NADP+ oxidoreductase (deaminating) (MNXR33333_i), EC 1.4.1.13, 1.4.1.2, 1.4.1.3, 1.4.1.4
   H2O + NADP(+) + L-glutamate <-> H(+) + NH4(+) + 2-oxoglutarate + NADPH  (intracellular)
   Genes: Swoo_1220 or Swoo_1221 or Swoo_2140 or Swoo_2308 or MetaCyc_GI2C_1238_MONOMER
   KEGG R00248

6. L-glutamate:ferredoxin oxidoreductase (transaminating) (MNXR35431_i), EC 1.4.7.1
   2 H(+) + 2 reduced ferredoxin + 2-oxoglutarate + L-glutamine zwitterion <-> 2 oxidized ferredoxin + 2 L-glutamate  (intracellular)
   Genes: MetaCyc_GI2C_1238_MONOMER or MetaCyc_GI2C_1887_MONOMER or MetaCyc_GI2C_3105_MONOMER or MetaCyc_GI2C_1239_MONOMER
   KEGG R00021

7. nitrite:ferredoxin oxidoreductase (MNXR7602_i), EC 1.7.7.2
   nitrite + 2 oxidized ferredoxin + H2O <-> 2 reduced ferredoxin + nitrate  (intracellular)
   Genes: Swoo_1860 or Swoo_2631 or Swoo_2632 or Swoo_2633 or Swoo_2634 or Swoo_2679 or Swoo_2680 or Swoo_4110 or Swoo_4111 or MetaCyc_GI2C_2715_MONOMER or MetaCyc_GI2C_2716_MONOMER or MetaCyc_GI2C_2761_MONOMER or MetaCyc_GI2C_2762_MONOMER or MetaCyc_GI2C_2764_MONOMER or MetaCyc_GI2C_4244_MONOMER or MetaCyc_GI2C_4245_MONOMER
   KEGG R00791

8. reduced ferredoxin:dinitrogen oxidoreductase (ATP-hydrolysing) (MNXR56267_i), EC 1.18.6.1
   8 H(+) + 8 reduced ferredoxin + 16 H2O + 16 ATP + dinitrogen <-> 2 NH4(+) + 8 oxidized ferredoxin + 16 ADP + 16 phosphate + H2  (intracellular)
   Genes: Swoo_2270
   KEGG R05185

9. Ammonia:ferredoxin oxidoreductase (MNXR56716_i), EC 1.7.7.1
   7 H(+) + nitrite + 6 reduced ferredoxin <-> NH4(+) + 6 oxidized ferredoxin + 2 H2O  (intracellular)
   Genes: Swoo_0972 or Swoo_1875 or Swoo_1876
   KEGG R00790

10. ammonia:ferricytochrome-c oxidoreductase (MNXR16264_i), EC 1.7.2.2
   6 H(+) + nitrite + 6 ferrocytochrome c <-> NH4(+) + 2 H2O + 6 ferricytochrome c  (intracellular)
   Genes: Swoo_0972 or Swoo_1875 or Swoo_1876
   KEGG R05712

11. nitric-oxide:ferricytochrome-c oxidoreductase (MNXR14661_i), EC 1.7.2.1
   H2O + nitric oxide + ferricytochrome c <-> H(+) + nitrite + ferrocytochrome c  (intracellular)
   Genes: Swoo_1417
   KEGG R00783

12. nitrous-oxide:ferricytochrome-c oxidoreductase (MNXR14561_i), EC 1.7.2.5
   H2O + 2 ferricytochrome c + dinitrogen oxide <-> 2 H(+) + 2 nitric oxide + 2 ferrocytochrome c  (intracellular)
   Genes: Swoo_0761
   KEGG R00294

13. nitric-oxide:oxidized azurin oxidoreductase (MNXR59187_i), EC 1.7.2.1
   H2O + nitric oxide + an oxidized azurin <-> H(+) + nitrite + a reduced azurin  (intracellular)
   Genes: Swoo_1417
   KEGG R00785

14. nitrite:acceptor oxidoreductase (MNXR56726_i), EC 1.7.99.4
   nitrite + H2O + an oxidized electron acceptor <-> nitrate + AH2  (intracellular)
   Genes: Swoo_1860 or Swoo_2631 or Swoo_2632 or Swoo_2633 or Swoo_2634 or Swoo_2679 or Swoo_2680 or Swoo_4110 or Swoo_4111 or MetaCyc_GI2C_2715_MONOMER or MetaCyc_GI2C_2716_MONOMER or MetaCyc_GI2C_2761_MONOMER or MetaCyc_GI2C_2762_MONOMER or MetaCyc_GI2C_2764_MONOMER or MetaCyc_GI2C_4244_MONOMER or MetaCyc_GI2C_4245_MONOMER or MetaCyc_GI2C_2713_MONOMER
   KEGG R00798

15. nitrite:NAD+ oxidoreductase (MNXR10236_i), EC 1.17.3.2, 1.7.1.1, 1.7.1.2
   H(+) + NADH(2-) + nitrate <-> nitrite + H2O + NAD(+)  (intracellular)
   Genes: Swoo_1860 or Swoo_2631 or Swoo_2632 or Swoo_2633 or Swoo_2634 or Swoo_2679 or Swoo_2680 or Swoo_4110 or Swoo_4111
   KEGG R00794

16. NIRBD-RXN.c (MNXR55793_i), EC 1.6.6.-, 1.7.1.4
   5 H(+) + 3 NADH(2-) + nitrite <-> NH4(+) + 2 H2O + 3 NAD(+)  (intracellular)
   Genes: Swoo_1875 or Swoo_1876 or Swoo_0972
   KEGG R00787

17. nitrous-oxide:NAD+ oxidoreductase (MNXR3817_i), EC 1.7.1.14, 1.7.2.5, 1.7.99.7
   H2O + dinitrogen oxide + NAD(+) <-> H(+) + NADH(2-) + 2 nitric oxide  (intracellular)
   Genes: Swoo_0761
   KEGG R02492

18. ammonia:NAD+ oxidoreductase (MNXR7368_i), EC 1.7.1.10, 1.7.99.1
   2 H(+) + NADH(2-) + hydroxylamine <-> NH4(+) + H2O + NAD(+)  (intracellular)
   Genes: MetaCyc_GI2C_1278_MONOMER
   KEGG R00143

19. Nitrite reductase (NAD(P)H) (MNXR55794_i), EC 1.7.1.4
   5 H(+) + nitrite + 3 NADPH <-> NH4(+) + 2 H2O + 3 NADP(+)  (intracellular)
   Genes: Swoo_1875 or Swoo_1876 or Swoo_0972 or MetaCyc_GI2C_1921_MONOMER or MetaCyc_GI2C_1922_MONOMER
   KEGG R00789

20. nitrite:NADP+ oxidoreductase (MNXR6576_i), EC 1.7.1.1, 1.7.1.2, 1.7.1.3
   H(+) + nitrate + NADPH <-> nitrite + H2O + NADP(+)  (intracellular)
   Genes: Swoo_1860 or Swoo_2631 or Swoo_2632 or Swoo_2633 or Swoo_2634 or Swoo_2679 or Swoo_2680 or Swoo_4110 or Swoo_4111 or MetaCyc_GI2C_2715_MONOMER or MetaCyc_GI2C_2716_MONOMER or MetaCyc_GI2C_2761_MONOMER or MetaCyc_GI2C_2762_MONOMER or MetaCyc_GI2C_2764_MONOMER or MetaCyc_GI2C_4244_MONOMER or MetaCyc_GI2C_4245_MONOMER
   KEGG R00796

21. nitrous-oxide:NADP+ oxidoreductase (MNXR9366_i), EC 1.7.1.14, 1.7.2.5
   H2O + NADP(+) + dinitrogen oxide <-> H(+) + 2 nitric oxide + NADPH  (intracellular)
   Genes: Swoo_0761 or MetaCyc_GI2C_778_MONOMER
   KEGG R09446

22. R09808 (MNXR19022_i), EC 1.7.1.14
   dinitrogen oxide + dinitrogen <-> hydrogen azide + nitric oxide  (intracellular)
   Genes: Swoo_0761
   KEGG R09808

23. R09809 (MNXR19023_i), EC 1.7.1.14
   H2O + dinitrogen oxide <-> NH4(+) + nitric oxide  (intracellular)
   Genes: Swoo_0761
   KEGG R09809

24. Reduced flavodoxin:dinitrogen oxidoreductase (ATP-hydrolysing) (MNXR59798_i), EC 1.19.6.1
   H2O + ATP + 6 a reduced flavodoxin + dinitrogen <-> 2 NH4(+) + 6 an oxidized flavodoxin + ADP + phosphate  (intracellular)
   Genes: Swoo_2270
   KEGG R05186

25. Carbon-dioxide:ammonia ligase (ADP-forming,carbamate-phosphorylating) (MNXR6370_i), EC 6.3.4.16
   3 H(+) + carbamoyl phosphate(2-) + 2 ADP + phosphate <-> CO(2) + NH4(+) + H2O + 2 ATP  (intracellular)
   Genes: MetaCyc_GI2C_3694_MONOMER or MetaCyc_GI2C_3695_MONOMER
   KEGG R00149

26. carbonate hydro-lyase (carbon-dioxide-forming) (MNXR2856_i), EC 1.6.5.4, 4.2.1.1
   H(+) + bicarbonate <-> CO(2) + H2O  (intracellular)
   Genes: Swoo_2185 or MetaCyc_GI2C_49_MONOMER or MetaCyc_GI2C_126_MONOMER or MetaCyc_GI2C_385_MONOMER or MetaCyc_GI2C_1140_MONOMER or MetaCyc_GI2C_1347_MONOMER or MetaCyc_GI2C_2238_MONOMER or MetaCyc_GI2C_3887_MONOMER or MetaCyc_GI2C_4452_MONOMER
   KEGG R00132, R10092

27. Nitrile aminohydrolase (MNXR14622_i), EC 3.5.5.1, 3.5.5.2, 3.5.5.5, 3.5.5.7
   2 H2O + a nitrile <-> NH4(+) + fatty acid anion  (intracellular)
   Genes: MetaCyc_GI2C_2046_MONOMER or MetaCyc_GI2C_2051_MONOMER or MetaCyc_GI2C_2054_MONOMER or MetaCyc_GI2C_2055_MONOMER or MetaCyc_GI2C_4535_MONOMER or MetaCyc_GI2C_218_MONOMER
   KEGG R00540

28. ethylnitronate:oxygen 2-oxidoreductase (nitrite-forming) (MNXR59104_i), EC 1.13.12.16
   H(+) + nitrite + H2O + flavin mononucleotide + acetaldehyde <-> FMNH2 + nitroethane + dioxygen  (intracellular)
   Genes: Swoo_3596
   KEGG R00025

Genes: Swoo_1220, Swoo_1221, Swoo_2140, Swoo_2308, Swoo_2749, MetaCyc_GI2C_1238_MONOMER, MetaCyc_GI2C_2186_MONOMER, Swoo_1130, Swoo_2101, Swoo_4643, Swoo_1322, MetaCyc_GI2C_2147_MONOMER, MetaCyc_GI2C_4793_MONOMER, Swoo_1860, Swoo_2631, Swoo_2632, Swoo_2633, Swoo_2634, Swoo_2679, Swoo_2680, Swoo_4110, Swoo_4111, MetaCyc_GI2C_2715_MONOMER, MetaCyc_GI2C_2716_MONOMER, MetaCyc_GI2C_2761_MONOMER, MetaCyc_GI2C_2762_MONOMER, MetaCyc_GI2C_2764_MONOMER, MetaCyc_GI2C_4244_MONOMER, MetaCyc_GI2C_4245_MONOMER, MetaCyc_GI2C_2713_MONOMER, Swoo_3596, Swoo_0972, Swoo_1875, Swoo_1876, MetaCyc_GI2C_1921_MONOMER, MetaCyc_GI2C_1922_MONOMER, Swoo_1417, Swoo_2185, MetaCyc_GI2C_49_MONOMER, MetaCyc_GI2C_126_MONOMER, MetaCyc_GI2C_385_MONOMER, MetaCyc_GI2C_1140_MONOMER, MetaCyc_GI2C_1347_MONOMER, MetaCyc_GI2C_2238_MONOMER, MetaCyc_GI2C_3887_MONOMER, MetaCyc_GI2C_4452_MONOMER, Swoo_0761, Swoo_2270, MetaCyc_GI2C_778_MONOMER, MetaCyc_GI2C_3694_MONOMER, MetaCyc_GI2C_3695_MONOMER, MetaCyc_GI2C_1887_MONOMER, MetaCyc_GI2C_3105_MONOMER, MetaCyc_GI2C_1239_MONOMER, MetaCyc_GI2C_2046_MONOMER, MetaCyc_GI2C_2051_MONOMER, MetaCyc_GI2C_2054_MONOMER, MetaCyc_GI2C_2055_MONOMER, MetaCyc_GI2C_4535_MONOMER, MetaCyc_GI2C_218_MONOMER, MetaCyc_GI2C_1278_MONOMER